# Biosynthesis of nucleotide sugars - Candidatus Vallotiella adelgis
KEGG pathway vcv01250
Organism: Candidatus Vallotiella adelgis (Prokaryotes > Bacteria > Betaproteobacteria > Vallotiella)
The steps and any description are KEGG's general ones. This genome's genes are matched to them by orthology.
Class: Pathway map

UDP-MurNAc biosynthesis, Fru-6P => UDP-MurNAc (module M00995, complete in this genome):
1) D-Fructose 6-phosphate => D-Glucosamine 6-phosphate. L-Glutamine + D-Fructose 6-phosphate <=> L-Glutamate + D-Glucosamine 6-phosphate (R00768, EC 2.6.1.16). Catalysed by glutamine---fructose-6-phosphate transaminase (isomerizing): glmS (GJV44_00034).
2) D-Glucosamine 6-phosphate => alpha-D-Glucosamine 1-phosphate. alpha-D-Glucosamine 1-phosphate <=> D-Glucosamine 6-phosphate (R02060, EC 5.4.2.10). Catalysed by phosphoglucosamine mutase: glmM (GJV44_00242).
3) alpha-D-Glucosamine 1-phosphate => N-Acetyl-alpha-D-glucosamine 1-phosphate. Acetyl-CoA + alpha-D-Glucosamine 1-phosphate <=> CoA + N-Acetyl-alpha-D-glucosamine 1-phosphate (R05332, EC 2.3.1.157). Catalysed by bifunctional UDP-N-acetylglucosamine pyrophosphorylase / glucosamine-1-phosphate N-acetyltransferase: glmU (GJV44_00033).
4) N-Acetyl-alpha-D-glucosamine 1-phosphate => UDP-N-acetyl-alpha-D-glucosamine. UTP + N-Acetyl-alpha-D-glucosamine 1-phosphate <=> Diphosphate + UDP-N-acetyl-alpha-D-glucosamine (R00416, EC 2.7.7.23). Catalysed by bifunctional UDP-N-acetylglucosamine pyrophosphorylase / glucosamine-1-phosphate N-acetyltransferase: glmU.
5) UDP-N-acetyl-alpha-D-glucosamine => UDP-N-acetyl-3-(1-carboxyvinyl)-D-glucosamine. Phosphoenolpyruvate + UDP-N-acetyl-alpha-D-glucosamine <=> UDP-N-acetyl-3-(1-carboxyvinyl)-D-glucosamine + Orthophosphate (R00660, EC 2.5.1.7). Catalysed by UDP-N-acetylglucosamine 1-carboxyvinyltransferase: murA (GJV44_00517).
6) UDP-N-acetyl-3-(1-carboxyvinyl)-D-glucosamine => UDP-N-acetylmuramate. UDP-N-acetylmuramate + NAD+ <=> UDP-N-acetyl-3-(1-carboxyvinyl)-D-glucosamine + NADH + H+ (R03191, EC 1.3.1.98). Catalysed by UDP-N-acetylmuramate dehydrogenase: murB (GJV44_00393). Alternatively: UDP-N-acetylmuramate + NADP+ <=> UDP-N-acetyl-3-(1-carboxyvinyl)-D-glucosamine + NADPH + H+ (R03192, EC 1.3.1.98). Catalysed by UDP-N-acetylmuramate dehydrogenase: murB.

CMP-KDO biosynthesis, ribulose-5P => CMP-KDO (module M00063, complete in this genome):
1) D-Ribulose 5-phosphate => D-Arabinose 5-phosphate. D-Arabinose 5-phosphate <=> D-Ribulose 5-phosphate (R01530, EC 5.3.1.13). Catalysed by arabinose-5-phosphate isomerase: kdsD (GJV44_00805).
2) D-Arabinose 5-phosphate => 3-Deoxy-D-manno-octulosonate 8-phosphate. 3-Deoxy-D-manno-octulosonate 8-phosphate + Orthophosphate <=> Phosphoenolpyruvate + D-Arabinose 5-phosphate + H2O (R03254, EC 2.5.1.55). Catalysed by 2-dehydro-3-deoxyphosphooctonate aldolase (KDO 8-P synthase): kdsA (GJV44_00578).
3) 3-Deoxy-D-manno-octulosonate 8-phosphate => 3-Deoxy-D-manno-octulosonate. 3-Deoxy-D-manno-octulosonate 8-phosphate + H2O <=> 3-Deoxy-D-manno-octulosonate + Orthophosphate (R03350, EC 3.1.3.45). Catalysed by 3-deoxy-D-manno-octulosonate 8-phosphate phosphatase (KDO 8-P phosphatase): kdsC (GJV44_00806).
4) 3-Deoxy-D-manno-octulosonate => CMP-3-deoxy-D-manno-octulosonate. CTP + 3-Deoxy-D-manno-octulosonate <=> Diphosphate + CMP-3-deoxy-D-manno-octulosonate (R03351, EC 2.7.7.38). Catalysed by 3-deoxy-manno-octulosonate cytidylyltransferase (CMP-KDO synthetase): kdsB (GJV44_00387).

dTDP-L-Rha biosynthesis, Glc-1P => dTDP-L-Rha (module M00793, complete in this genome):
1) D-Glucose 1-phosphate => dTDP-glucose. dTTP + D-Glucose 1-phosphate <=> Diphosphate + dTDP-glucose (R02328, EC 2.7.7.24). Catalysed by glucose-1-phosphate thymidylyltransferase: rfbA (GJV44_00724).
2) dTDP-glucose => dTDP-4-oxo-6-deoxy-D-glucose. dTDP-glucose <=> dTDP-4-oxo-6-deoxy-D-glucose + H2O (R06513, EC 4.2.1.46). Catalysed by dTDP-glucose 4,6-dehydratase: rfbB (GJV44_00725).
3) dTDP-4-oxo-6-deoxy-D-glucose <=> dTDP-4-dehydro-beta-L-rhamnose (R06514, EC 5.1.3.13). Catalysed by dTDP-4-dehydrorhamnose 3,5-epimerase: rmlC (GJV44_00723).
4) dTDP-4-dehydro-beta-L-rhamnose => dTDP-L-rhamnose. dTDP-L-rhamnose + NADP+ <=> dTDP-4-dehydro-beta-L-rhamnose + NADPH + H+ (R02777, EC 1.1.1.133). Catalysed by dTDP-4-dehydrorhamnose reductase: rmlD (GJV44_00722).

UDP-Glc biosynthesis, Glc => UDP-Glc (module M00549, complete in this genome):
1) alpha-D-Glucose => alpha-D-Glucose 6-phosphate. ATP + alpha-D-Glucose <=> ADP + alpha-D-Glucose 6-phosphate (R01786, EC 2.7.1.2). Catalysed by glucokinase: glk (GJV44_00699).
2) alpha-D-Glucose 6-phosphate => D-Glucose 1-phosphate. D-Glucose 1-phosphate <=> alpha-D-Glucose 6-phosphate (R00959, EC 5.4.2.2). Catalysed by phosphomannomutase / phosphoglucomutase: algC (GJV44_00714).
3) D-Glucose 1-phosphate => UDP-glucose. UTP + D-Glucose 1-phosphate <=> Diphosphate + UDP-glucose (R00289, EC 2.7.7.9). Catalysed by UTP--glucose-1-phosphate uridylyltransferase: gtaB (GJV44_00235).

UDP-Galf biosynthesis, UDP-Glc => UDP-Galf (module M01004, complete in this genome):
1) UDP-glucose <=> UDP-alpha-D-galactose (R00291, EC 5.1.3.2). Catalysed by UDP-glucose 4-epimerase: lnpD (GJV44_00716).
2) UDP-alpha-D-galactose <=> UDP-alpha-D-galactofuranose (R00505, EC 5.4.99.9). Catalysed by UDP-galactopyranose mutase: rfbD (GJV44_00256).

ADP-LDmanHep biosynthesis, sedoheptulose-7P => ADP-LDmanHep (module M00064, partly present):
1) Sedoheptulose 7-phosphate => D-glycero-beta-D-manno-Heptose 7-phosphate. Reaction R05645. No gene is listed for this step.
2) D-glycero-beta-D-manno-Heptose 7-phosphate => D-glycero-beta-D-manno-Heptose 1,7-bisphosphate. ATP + D-glycero-beta-D-manno-Heptose 7-phosphate <=> ADP + D-glycero-beta-D-manno-Heptose 1,7-bisphosphate (R05646, EC 2.7.1.167). Catalysed by D-glycero-beta-D-manno-heptose-7-phosphate kinase: rfaE (GJV44_00307).
3) D-glycero-beta-D-manno-Heptose 1,7-bisphosphate => D-glycero-beta-D-manno-Heptose 1-phosphate. D-glycero-beta-D-manno-Heptose 1,7-bisphosphate + H2O <=> D-glycero-beta-D-manno-Heptose 1-phosphate + Orthophosphate (R05647, EC 3.1.3.82). Catalysed by D-glycero-D-manno-heptose 1,7-bisphosphate phosphatase: GJV44_00776.
4) D-glycero-beta-D-manno-Heptose 1-phosphate => ADP-D-glycero-beta-D-manno-heptose. ATP + D-glycero-beta-D-manno-Heptose 1-phosphate <=> Diphosphate + ADP-D-glycero-beta-D-manno-heptose (R05644, EC 2.7.7.70). Catalysed by D-glycero-beta-D-manno-heptose 1-phosphate adenylyltransferase: GJV44_00845.
5) ADP-D-glycero-beta-D-manno-heptose <=> ADP-L-glycero-beta-D-manno-heptose (R05176, EC 5.1.3.20). Catalysed by ADP-L-glycero-D-manno-heptose 6-epimerase: hldD (GJV44_00306).

Further reactions:
* CDP-4-dehydro-6-deoxy-D-glucose => CDP-4-dehydro-3,6-dideoxy-D-glucose. CDP-4-dehydro-3,6-dideoxy-D-glucose + NAD+ + H2O <=> CDP-4-dehydro-6-deoxy-D-glucose + NADH + H+ (R03391, EC 1.17.1.1). Catalysed by CDP-4-dehydro-6-deoxyglucose reductase, E3: ascD (GJV44_00363).
* CDP-4-dehydro-6-deoxy-D-glucose => CDP-4-dehydro-3,6-dideoxy-D-glucose. CDP-4-dehydro-3,6-dideoxy-D-glucose + NADP+ + H2O <=> CDP-4-dehydro-6-deoxy-D-glucose + NADPH + H+ (R03392, EC 1.17.1.1). Catalysed by CDP-4-dehydro-6-deoxyglucose reductase, E3: ascD.
* D-Mannose 6-phosphate <=> D-Mannose 1-phosphate (R01818, EC 5.4.2.8). Catalysed by phosphomannomutase / phosphoglucomutase: algC.
* D-glycero-alpha-D-manno-Heptose 1,7-bisphosphate => D-glycero-alpha-D-manno-Heptose 1-phosphate. D-glycero-alpha-D-manno-Heptose 1,7-bisphosphate + H2O <=> D-glycero-alpha-D-manno-Heptose 1-phosphate + Orthophosphate (R09771, EC 3.1.3.83). Catalysed by D-glycero-D-manno-heptose 1,7-bisphosphate phosphatase: GJV44_00776.
* UDP-glucose => UDP-glucuronate. UDP-glucose + H2O + 2 NAD+ <=> UDP-glucuronate + 2 NADH + 2 H+ (R00286, EC 1.1.1.22). Catalysed by UDPglucose 6-dehydrogenase: rkpK (GJV44_00308).
* alpha-D-Glucose 6-phosphate <=> D-Fructose 6-phosphate (R13199, EC 5.3.1.9). Catalysed by glucose-6-phosphate isomerase: pgi (GJV44_00535).
* UDP-L-arabinose <=> UDP-L-arabinofuranose (R09009, EC 5.4.99.9). Catalysed by UDP-galactopyranose mutase: rfbD.

Modules complete in this genome:
* CMP-KDO biosynthesis, ribulose-5P => CMP-KDO (M00063)
* UDP-Glc biosynthesis, Glc => UDP-Glc (M00549)
* dTDP-L-Rha biosynthesis, Glc-1P => dTDP-L-Rha (M00793)
* UDP-GlcNAc biosynthesis, prokaryotes, Fru-6P => UDP-GlcNAc (M00909)
* UDP-MurNAc biosynthesis, Fru-6P => UDP-MurNAc (M00995)
* UDP-Galf biosynthesis, UDP-Glc => UDP-Galf (M01004)
